AGORA 1.03 Rothia aeria F0474: Cell wall biosynthesis
Organism: Rothia aeria F0474
21 reactions and 17 genes.

reaction | equation | compartment | EC | gene rule | PMID
CDPEAS: R07384 | CMP + 2 H+ + Plasmenylethanolamine ⇌ 1-Alkenyl-2-acylglycerol + CDP-ethanolamine(1-) | cytosol | - | g.24422.CDS.1525 | -
ETHAAL: Ethanolamine ammonia-lyase | Ethanolamine → acetaldehyde + Ammonium | cytosol | 4.3.1.7 | g.24422.CDS.949 | -
G1PACT: glucosamine-1-phosphate N-acetyltransferase | Acetyl-CoA + D-Glucosamine 1-phosphate → N-Acetyl-D-glucosamine 1-phosphate + CoA + H+ | cytosol | 2.3.1.157, 2.3.1.4 | 1125724.3.peg.1118 | -
GLNSP1: glutamine synthetase (uaaAgld) | ATP + Ammonium + Undecaprenyl-diphospho-N-acetylmuramoyl-(N-acetylglucosamine)-L-alanyl-D-glutamyl-L-lysyl-D-alanyl-D-alanine → ADP + H+ + phosphate + Undecaprenyl-diphospho-N-acetylmuramoyl-(N-acetylglucosamine)-L-alanyl-D-glutaminyl-L-lysyl-D-alanyl-D-alanine | cytosol | 6.3.1.2 | g.24422.CDS.754 or g.24422.CDS.1197 | -
PGAMT: phosphoglucosamine mutase | D-Glucosamine 1-phosphate ⇌ D-Glucosamine 6-phosphate | cytosol | 5.4.2.10 | 1125724.3.peg.1718 | -
TDPDRE: DTDP-4-Dehydrorhamnose 3, 5-Epimerase | dTDP-4-dehydro-6-deoxy-alpha-D-glucose(2-) → dTDP-4-dehydro-6-deoxy-L-mannose(2-) | cytosol | 5.1.3.13 | unknown gene | -
UAPGR: UDP-N-acetylenolpyruvoylglucosamine reductase | H+ + NADPH + UDP-N-acetyl-3-O-(1-carboxyvinyl)-D-glucosamine → NADP+ + UDP-N-acetylmuramate | cytosol | 1.3.1.98 | g.24422.CDS.374 | -
UAMAS: UDP-N-acetylmuramoyl-L-alanine synthetase | L-alanine + ATP + UDP-N-acetylmuramate → ADP + H+ + phosphate + UDP-N-acetylmuramoyl-L-alanine | cytosol | 6.3.2.8 | g.24422.CDS.1746 | -
UAMAGS: UDP-N-acetylmuramoyl-L-alanyl-D-glutamate synthetase | ATP + D-Glutamate + UDP-N-acetylmuramoyl-L-alanine → ADP + H+ + phosphate + UDP-N-acetylmuramoyl-L-alanyl-D-glutamate | cytosol | 6.3.2.9 | g.24422.CDS.1717 | -
UAAGDS: UDP-N-acetylmuramoyl-L-alanyl-D-glutamyl-meso-2,6-diaminopimelate synthetase | meso-2,6-Diaminoheptanedioate + ATP + UDP-N-acetylmuramoyl-L-alanyl-D-glutamate → ADP + H+ + phosphate + UDP-N-acetylmuramoyl-L-alanyl-D-gamma-glutamyl-meso-2,6-diaminopimelate | cytosol | 6.3.2.13 | g.24422.CDS.1361 | -
UGMDDS: UDP-N-acetylmuramoyl-L-alanyl-D-glutamyl-meso-2,6-diaminopimeloyl-D-alanyl-D-alanine synthetase | D-Alanyl-D-alanine + ATP + UDP-N-acetylmuramoyl-L-alanyl-D-gamma-glutamyl-meso-2,6-diaminopimelate → ADP + H+ + phosphate + UDP-N-acetylmuramoyl-L-alanyl-D-glutamyl-meso-2,6-diaminopimeloyl-D-alanyl-D-alanine | cytosol | 6.3.2.10 | g.24422.CDS.1433 | -
PAPPT3: phospho-N-acetylmuramoyl-pentapeptide-transferase (meso-2,6-diaminopimelate) | Undecaprenyl phosphate + UDP-N-acetylmuramoyl-L-alanyl-D-glutamyl-meso-2,6-diaminopimeloyl-D-alanyl-D-alanine → Undecaprenyl-diphospho-N-acetylmuramoyl-L-alanyl-D-glutamyl-meso-2,6-diaminopimeloyl-D-alanyl-D-alanine + UMP | cytosol | 2.7.8.13 | g.24422.CDS.1525 | -
UAGPT3: UDP-N-acetylglucosamine-N-acetylmuramyl-(pentapeptide)pyrophosphoryl-undecaprenol N-acetylglucosamine transferase | UDP-N-acetyl-alpha-D-glucosamine(2-) + Undecaprenyl-diphospho-N-acetylmuramoyl-L-alanyl-D-glutamyl-meso-2,6-diaminopimeloyl-D-alanyl-D-alanine → H+ + Undecaprenyl-diphospho-N-acetylmuramoyl-(N-acetylglucosamine)-L-ala-D-glu-meso-2,6-diaminopimeloyl-D-ala-D-ala + UDP | cytosol | 2.4.1.227 | g.24422.CDS.1929 | -
GLNSP3: glutamine synthetase (uaagmda) | ATP + Ammonium + Undecaprenyl-diphospho-N-acetylmuramoyl-(N-acetylglucosamine)-L-ala-D-glu-meso-2,6-diaminopimeloyl-D-ala-D-ala → ADP + H+ + phosphate + Undecaprenyl-diphospho-N-acetylmuramoyl-(N-acetylglucosamine)-L-alanyl-D-glutaminyl-meso-2,6-diaminopimeloyl-D-alanyl-D-alanine | cytosol | 6.3.1.2 | g.24422.CDS.754 or g.24422.CDS.1197 | -
PEPGLY: Peptidoglycan subunit synthesis | Peptidoglycan polymer (n-1 subunits) + H+ + Undecaprenyl-diphospho-N-acetylmuramoyl-(N-acetylglucosamine)-L-ala-D-glu-meso-2,6-diaminopimeloyl-D-ala-D-ala → Peptidoglycan polymer (n subunits) + CO2 + Undecaprenyl diphosphate | cytosol | - | g.24422.CDS.1009 | -
UDCPDP: undecaprenyl-diphosphatase | H2O + Undecaprenyl diphosphate → H+ + phosphate + Undecaprenyl phosphate | cytosol | - | g.24422.CDS.559 | -
PAPPT2: phospho-N-acetylmuramoyl-pentapeptide-transferase (gamma-glutamate) | UDP-N-acetylmuramoyl-L-alanyl-gamma-D-glutamyl-L-lysyl-D-alanyl-D-alanine + Undecaprenyl phosphate → Undecaprenyl-diphospho-N-acetylmuramoyl-L-alanyl-gamma-D-glutamyl-L-lysyl-D-alanyl-D-alanine + UMP | cytosol | 2.7.8.13 | g.24422.CDS.1525 | -
UAGPT2: UDP-N-acetylglucosamine-N-acetylmuramyl-(pentapeptide)pyrophosphoryl-undecaprenol N-acetylglucosamine transferase | Undecaprenyl-diphospho-N-acetylmuramoyl-L-alanyl-gamma-D-glutamyl-L-lysyl-D-alanyl-D-alanine + UDP-N-acetyl-alpha-D-glucosamine(2-) → H+ + Undecaprenyl-diphospho-N-acetylmuramoyl-(N-acetylglucosamine)-L-alanyl-gamma-D-glutamyl-L-lysyl-D-alanyl-D-alanine + UDP | cytosol | 2.4.1.227 | g.24422.CDS.1929 | -
GLNSP2: glutamine synthetase (uaaGgla) | ATP + Ammonium + Undecaprenyl-diphospho-N-acetylmuramoyl-(N-acetylglucosamine)-L-alanyl-gamma-D-glutamyl-L-lysyl-D-alanyl-D-alanine → ADP + H+ + phosphate + Undecaprenyl-diphospho-N-acetylmuramoyl-(N-acetylglucosamine)-L-alanyl-D-isoglutaminyl-L-lysyl-D-alanyl-D-alanine | cytosol | 6.3.1.2, 6.3.5.- | g.24422.CDS.754 or g.24422.CDS.1197 | -
UDCPDPS: Undecaprenyl diphosphate synthase | Farnesyl diphosphate + 8 Isopentenyl diphosphate → 8 Diphosphate + Undecaprenyl diphosphate | cytosol | 2.5.1, 2.5.1.31, 2.5.1. | g.24422.CDS.329 or g.24422.CDS.1291 | -
URFGTT | 2-Octaprenyl-6-methoxy-1,4-benzoquinone + S-Adenosyl-L-methionine → 2-Octaprenyl-3-methyl-6-methoxy-1,4-benzoquinone + S-Adenosyl-L-homocysteine + H+ | cytosol | 2.1.1.163, 2.1.1.201 | g.24422.CDS.6 | -

Genes: g.24422.CDS.1525, g.24422.CDS.949, 1125724.3.peg.1118, g.24422.CDS.754, g.24422.CDS.1197, g.24422.CDS.1009, 1125724.3.peg.1718, g.24422.CDS.1361, g.24422.CDS.1929, g.24422.CDS.1717, g.24422.CDS.1746, g.24422.CDS.374, g.24422.CDS.559, g.24422.CDS.329, g.24422.CDS.1291, g.24422.CDS.1433, g.24422.CDS.6